# Cardiolipin Biosynthesis CL(15:0/19:0/21:0/i-22:0) (SMP0662577)

Organism: Rattus norvegicus
Category: Metabolite Pathway / Metabolic
Propagated by homology from SMP0222061

## Description
Cardiolipin (CL) is an important component of the inner mitochondrial membrane where it constitutes about 20% of the total lipid composition. It is essential for the optimal function of numerous enzymes that are involved in mitochondrial energy metabolism (Wikipedia). Cardiolipin biosynthesis occurs mainly in the mitochondria, but there also exists an alternative synthesis route for CDP-diacylglycerol that takes place in the endoplasmic reticulum. This second route may supplement this pathway. All membrane-localized enzymes are coloured dark green in the image. First, dihydroxyacetone phosphate (or glycerone phosphate) from glycolysis is used by the cytosolic enzyme glycerol-3-phosphate dehydrogenase [NAD(+)] to synthesize sn-glycerol 3-phosphate. Second, the mitochondrial outer membrane enzyme glycerol-3-phosphate acyltransferase esterifies an acyl-group to the sn-1 position of sn-glycerol 3-phosphate to form 1-acyl-sn-glycerol 3-phosphate (lysophosphatidic acid or LPA). Third, the enzyme 1-acyl-sn-glycerol-3-phosphate acyltransferase converts LPA into phosphatidic acid (PA or 1,2-diacyl-sn-glycerol 3-phosphate) by esterifying an acyl-group to the sn-2 position of the glycerol backbone. PA is then transferred to the inner mitochondrial membrane to continue cardiolipin synthesis. Fourth, magnesium-dependent phosphatidate cytidylyltransferase catalyzes the conversion of PA into CDP-diacylglycerol. Fifth, CDP-diacylglycerol--glycerol-3-phosphate 3-phosphatidyltransferase synthesizes phosphatidylglycerophosphate (PGP). Sixth, phosphatidylglycerophosphatase and protein-tyrosine phosphatase dephosphorylates PGP to form phosphatidylglycerol (PG). Last, cardiolipin synthase catalyzes the synthesis of cardiolipin by transferring a phosphatidyl group from a second CDP-diacylglycerol to PG. It requires a divalent metal cation cofactor.

## References
PMID 15057822, PMID 22673903, PMID 15489334, PMID 15632090